Ubiquinone and other terpenoid-quinone biosynthesis in Lacticaseibacillus casei
Subsystem of Lactobacillus casei strain Lbs2 (Tjmoutinho/Lactobacillus), a genome-scale metabolic model of Lacticaseibacillus casei. It holds 9 reactions and 11 genes.
The model file names no subsystems; reactions are grouped by the subsystem or pathway that their identifiers have in BiGG, VMH, KEGG or MetaCyc, so a group may be only a fragment of its pathway.

1. L-Tyrosine:2-oxoglutarate aminotransferase (rxn00527_c), EC 2.6.1.1, 2.6.1.5, 2.6.1.57
   2-Oxoglutarate + L-Tyrosine <=> L-Glutamate + p-hydroxyphenylpyruvate  (cytosol)
   Genes: (1582__SBML_DOT!SBML_DOT__peg_._1133 or 1582__SBML_DOT!SBML_DOT__peg_._2230 or 1582__SBML_DOT!SBML_DOT__peg_._581 or 1582__SBML_DOT!SBML_DOT__peg_._656 or 1582__SBML_DOT!SBML_DOT__peg_._841) or 1582__SBML_DOT!SBML_DOT__peg_._2666 or (1582__SBML_DOT!SBML_DOT__peg_._2249 or 1582__SBML_DOT!SBML_DOT__peg_._2259)

2. O-Succinylbenzoate:CoA ligase (AMP-forming) (rxn02831_c), EC 6.2.1.26
   ATP + CoA + Succinylbenzoate => PPi + AMP + H+ + Succinylbenzoyl-CoA  (cytosol)
   Genes: 1582__SBML_DOT!SBML_DOT__peg_._2016

3. 4-(2-carboxyphenyl)-4-oxobutanoyl-CoA dehydratase (cyclizing) (rxn05024_c), EC 4.1.3.36
   H+ + Succinylbenzoyl-CoA => H2O + 1,4-Dihydroxy-2-naphthoyl-CoA  (cytosol)
   Genes: 1582__SBML_DOT!SBML_DOT__peg_._2015 or 1582__SBML_DOT!SBML_DOT__peg_._2294

4. all-trans-octaprenyl-diphosphate:4-hydroxybenzoate 3-octaprenyltransferase (rxn03893_c), EC 2.5.1.-, 2.5.1.39
   4-Hydroxybenzoate + Farnesylfarnesylgeraniol => PPi + H+ + 3-Octaprenyl-4-hydroxybenzoate  (cytosol)

5. 3-octaprenyl-4-hydroxybenzoate carboxy-lyase (rxn03393_c), EC 4.1.1.-
   H+ + 3-Octaprenyl-4-hydroxybenzoate => CO2 + 2-Octaprenylphenol  (cytosol)

6. rxn03397_c, EC 2.1.1.201
   S-Adenosyl-L-methionine + 2-Octaprenyl-6-methoxy-1,4-benzoquinone => S-Adenosyl-homocysteine + H+ + 2-Octaprenyl-3-methyl-6-methoxy-1,4-benzoquinone  (cytosol)

7. 2-Octaprenyl-3-methyl-6-methoxy-1,4-benzoquinone ,NADPH2:oxygen oxidoreductase (rxn04139_c), EC 1.14.13.-
   NADPH + O2 + H+ + 2-Octaprenyl-3-methyl-6-methoxy-1,4-benzoquinone => H2O + NADP + 2-Octaprenyl-3-methyl-5-hydroxy-6-methoxy-1,4-benzoquinone  (cytosol)

8. 3-demethylubiquinone-9 3-o-methyltransferase (rxn11946_c), EC 2.1.1.64
   S-Adenosyl-L-methionine + 2-Octaprenyl-3-methyl-5-hydroxy-6-methoxy-1,4-benzoquinone => S-Adenosyl-homocysteine + H+ + Ubiquinone-8  (cytosol)

9. S-adenosyl-L-methionine:3-(all-trans-octaprenyl)benzene-1,2-diol 2-O-methyltransferase (rxn03395_c), EC 2.1.1.222
   S-Adenosyl-L-methionine + 2-Octaprenyl-6-hydroxyphenol => S-Adenosyl-homocysteine + H+ + 2-Octaprenyl-6-methoxyphenol  (cytosol)

Genes: 1582__SBML_DOT!SBML_DOT__peg_._1133, 1582__SBML_DOT!SBML_DOT__peg_._2230, 1582__SBML_DOT!SBML_DOT__peg_._581, 1582__SBML_DOT!SBML_DOT__peg_._656, 1582__SBML_DOT!SBML_DOT__peg_._841, 1582__SBML_DOT!SBML_DOT__peg_._2666, 1582__SBML_DOT!SBML_DOT__peg_._2249, 1582__SBML_DOT!SBML_DOT__peg_._2259, 1582__SBML_DOT!SBML_DOT__peg_._2015, 1582__SBML_DOT!SBML_DOT__peg_._2294, 1582__SBML_DOT!SBML_DOT__peg_._2016